Butanoate metabolism in an organism or community that the file does not name
Subsystem of SRR9221959.asm1 (Gibbons-Lab/2021_microbiome_course_data), a genome-scale metabolic model of an organism or community that the file does not name. It holds 12 reactions and 10 genes.
The model file names no subsystems; reactions are grouped by the subsystem or pathway that their identifiers have in BiGG, VMH, KEGG or MetaCyc, so a group may be only a fragment of its pathway.

reaction | equation | compartment | EC | gene rule | PMID
AAAN | Acetaldehyde + Acetyl-CoA + H+ + NADH <-> S-acetoin + CoA + NAD+ | cytosol | - | - | -
Alcohol dehydrogenase (butanol) NADP depnedent | Butanol + NADP+ -> Butanal + H+ + NADPH | cytosol | 1.1.1.-, 1.1.1.1, 1.1.1.188, 1.1.1.2, 1.1.1.21 | k79_22_45 | -
Butanol synthase | Butanal + H+ + NADH <-> 1-Butanol + NAD+ | cytosol | 1.1.1.- | k79_140_26 or k79_143_6 or k79_22_45 or k79_72_32 or k79_75_2 or k79_90_37 | -
Butanol synthase (NADPH) | Butanal + H+ + NADPH -> 1-Butanol + NADP+ | cytosol | 1.1.1.-, 1.1.1.1, 1.1.1.188, 1.1.1.2, 1.1.1.21 | k79_41_72 or k79_72_32 | -
BNOCA | Butanoyl-CoA + H+ + NADPH -> Butanal + CoA + NADP+ | cytosol | - | k79_72_32 | -
Butyryl-coA reductase (NADH) | Butanoyl-CoA + H+ + NADH -> Butanal + CoA + NAD+ | cytosol | 1.2.1.10, 1.2.1.57, 1.2.1.87 | k79_72_32 | -
Butyrate kinase | ATP + Butyrate (n-C4:0) <-> ADP + Butanoyl phosphate | cytosol | 2.7.2.7 | - | -
Phosphate butyryltransferase | Butanoyl-CoA + Phosphate <-> Butanoyl phosphate + CoA | cytosol | 2.3.1.19 | k79_50_59 | -
HCO3 equilibration reaction | CO2 + H2O <-> H+ + Bicarbonate | cytosol | 4.2.1.1 | k79_50_33 (can also be spontaneous) | -
ACTD_1 | Diacetyl + NADH + H+ -> R Acetoin + NAD+ | cytosol | - | k79_138_119 | -
Acetoin dehydrogenase | R Acetoin + NADP+ -> Diacetyl + H+ + NADPH | cytosol | - | - | -
SAOR | Diacetyl + NADH + H+ -> S-acetoin + NAD+ | cytosol | - | k79_138_119 | -

Genes: k79_138_119, k79_22_45, k79_72_32, k79_140_26, k79_143_6, k79_75_2, k79_90_37, k79_41_72, k79_50_33, k79_50_59